abamodel (karthik1290/Metrec): CIT transport
Organism: Acinetobacter baumannii AYE
1 reaction.

Boundary reactions, cytoplasm or cytosol, both ways: Citrate.